Fructose and mannose metabolism in Streptococcus mutans SA38
Subsystem of AGORA2 Streptococcus mutans SA38, a genome-scale metabolic model of Streptococcus mutans SA38, version 2.01. It holds 13 reactions and 22 genes.

- ATP + L-fucose → ADP + L-Fucose 1-phosphate + H+ in the cytosol. Fucokinase (EC 2.7.1.52), encoded by SMU103_RS05300 or pfkB [WP_002263695.1] or SMU103_RS02845 or WP_002266238.1.
- ATP + D-Mannose → ADP + H+ + D-Mannose 6-phosphate in the cytosol. Hexokinase (D-Mannose:ATP) (EC 2.7.1.1, 2.7.1.7), no gene assigned.
- D-Mannose 6-phosphate ⇌ D-Fructose 6-phosphate in the cytosol. Mannose-6-Phosphate Isomerase (EC 5.3.1.8), encoded by WP_002265699.1 or SMU103_RS06880.
- D-Mannitol 1-phosphate + NAD+ ⇌ D-Fructose 6-phosphate + H+ + NADH in the cytosol. mannitol-1-phosphate 5-dehydrogenase (EC 1.1.1.17), encoded by (SMU103_RS08160 or WP_002265519.1) or (SMU103_RS08160 or WP_002265519.1).
- NAD+ + D-Sorbitol 6-phosphate ⇌ D-Fructose 6-phosphate + H+ + NADH in the cytosol. sorbitol-6-phosphate dehydrogenase (EC 1.1.1.140), encoded by (SMU103_RS00750 or WP_002266502.1) or (SMU103_RS00750 or WP_002266502.1).
- H2O + mannotriose (beta-1,4) ⇌ D-Galactose + Melibiose in the cytosol. Alpha-galactosidase (EC 3.2.1.22), encoded by SMU103_RS00555 or WP_002265092.1.
- NAD+ + D-glucitol → D-Fructose + H+ + NADH in the cytosol. D-Sorbitol Dehydrogenase (D-Fructose Producing) (EC 1.1.1.14, 1.1.1.15), no gene assigned.
- ATP + D-Fructose → ADP + D-Fructose 6-phosphate + H+ in the cytosol. Hexokinase (D-Fructose:ATP) (EC 2.7.1.1, 2.7.1.4), encoded by WP_002265698.1 or SMU103_RS06885.
- ATP + D-Fructose → ADP + D-Fructose 1-phosphate + H+ in the cytosol. Ketohexokinase (EC 2.7.1.3), encoded by SMU103_RS08395.
- D-Fructose 1-phosphate ⇌ Dihydroxyacetone phosphate + D-Glyceraldehyde in the cytosol. D-Fructose 1-Phosphate D-Glyceraldehyde-3-Phosphate-Lyase (EC 4.1.2.13), encoded by SMU103_RS05285.
- ATP + D-Glyceraldehyde → ADP + Glyceraldehyde 3-phosphate + H+ in the cytosol. Triokinase (EC 2.7.1.28), encoded by SMU103_RS07705 or WP_002265584.1.
- D-glucose ⇌ D-Fructose in the cytosol. xylose isomerase (EC 5.3.1.5), encoded by I6L88_RS07480 [WP_002266501.1] or SMU103_RS00755.
- H2O + NAD+ + Salicylaldehyde ⇌ 2 H+ + NADH + Salicylic acid, o-Hydroxybenzoic acid in the cytosol. salicylaldehyde:NAD+ oxidoreductase, encoded by SMU103_RS05655 or WP_002265864.1.